AGORA2 Escherichia coli P0304816 8: Alanine and aspartate metabolism
Organism: Escherichia coli P0304816 8
10 reactions and 13 genes.

1. Alanine Racemase, EC 5.1.1.1
   L-alanine <-> D-alanine  (cytosol)
   Genes: 1116184.3.1327.peg or 1116184.3.4340.peg

2. D-alanine--D-alanine ligase (EC 6.3.2.4)
   2 D-alanine + ATP -> ADP + D-Alanyl-D-alanine + H+ + phosphate  (cytosol)

3. D-Amino acid dehydrogenase, EC 1.4.99.1
   D-alanine + FAD + H2O -> FADH2 + Ammonium + Pyruvate  (cytosol)
   Genes: ECP03048168_RS06720

4. Argininosuccinate Lyase, EC 4.3.2.1
   N(omega)-(L-Arginino)succinate <-> L-arginine + Fumarate  (cytosol)
   Genes: 1116184.3.1287_25.peg or 1116184.3.4248_26.peg

5. Argininosuccinate Synthase, EC 6.3.4.5
   L-aspartate + ATP + L-citrulline -> AMP + N(omega)-(L-Arginino)succinate + H+ + Diphosphate  (cytosol)
   Genes: 1116184.3.3365_23.peg

6. Asparagine Synthase (Glutamine-Hydrolysing), EC 6.3.5.4
   L-aspartate + ATP + L-glutamine + H2O -> AMP + L-asparagine + L-glutamate + H+ + Diphosphate  (cytosol)
   Genes: 1116184.3.667_11.peg

7. L-Asparagine Amidohydrolase / Cyanoamino Acid Metabolism / Nitrogen Metabolism Ec:3.5.1.1 Ec:3.5.1.38
   L-asparagine + H2O -> L-aspartate + Ammonium  (cytosol)
   Genes: 1116184.3.1835_16.peg or 1116184.3.3130_15.peg

8. asparagine synthetase, EC 6.3.1.1
   L-aspartate + ATP + Ammonium -> AMP + L-asparagine + H+ + Diphosphate  (cytosol)
   Genes: 1116184.3.4031.peg

9. L-aspartase, EC 4.3.1.1
   L-aspartate -> Fumarate + Ammonium  (cytosol)
   Genes: ECP03048168_RS22485

10. Aspartate Transaminase, EC 2.6.1.1
   2-Oxoglutarate + L-aspartate <-> L-glutamate + Oxaloacetate  (cytosol)
   Genes: 1116184.3.4707.peg or 1116184.3.934.peg

Genes: 1116184.3.1327.peg, 1116184.3.4340.peg, 1116184.3.1287_25.peg, 1116184.3.4248_26.peg, 1116184.3.3365_23.peg, 1116184.3.667_11.peg, 1116184.3.4031.peg, ECP03048168_RS22485, 1116184.3.4707.peg, 1116184.3.934.peg, ECP03048168_RS06720, 1116184.3.1835_16.peg, 1116184.3.3130_15.peg